Model Exported from COBRA Toolbox (hongzhonglu/yeast_GEM_multi_omics_analysis): Valine, leucine and isoleucine metabolism
Organism: Saccharomyces cerevisiae S288C
23 reactions and 12 genes.

1. 2-aceto-2-hydroxybutanoate synthase (r_0016)
   2-oxobutanoate + H+ + pyruvate → (S)-2-acetyl-2-hydroxybutanoate + carbon dioxide  (cytoplasm)
   Genes: (ILV6 [YCL009C] and ILV2 [YMR108W]) or ILV2 [YMR108W]

2. ketol-acid reductoisomerase (2-aceto-2-hydroxybutanoate) (r_0669)
   (S)-2-acetyl-2-hydroxybutanoate + H+ + NADPH → (2R,3R)-2,3-dihydroxy-3-methylpentanoate + NADP(+)  (cytoplasm)
   Genes: ILV5 [YLR355C]

3. dihydroxy-acid dehydratase (2,3-dihydroxy-3-methylpentanoate) (r_0353)
   (2R,3R)-2,3-dihydroxy-3-methylpentanoate → (S)-3-methyl-2-oxopentanoate + H2O  (cytoplasm)
   Genes: ILV3 [YJR016C]

4. isoleucine transaminase (r_0664)
   2-oxoglutarate + L-isoleucine ⇌ (S)-3-methyl-2-oxopentanoate + L-glutamate  (cytoplasm)
   Genes: BAT1 [YHR208W]

5. leucine transaminase (r_0700)
   2-oxoglutarate + L-leucine ⇌ 4-methyl-2-oxopentanoate + L-glutamate  (cytoplasm)
   Genes: BAT1 [YHR208W]

6. valine transaminase, mitochondiral (r_1088)
   2-oxoglutarate + L-valine ⇌ 3-methyl-2-oxobutanoate + L-glutamate  (cytoplasm)
   Genes: BAT1 [YHR208W]

7. 2-isopropylmalate synthase (r_0025)
   3-methyl-2-oxobutanoate + acetyl-CoA + H2O → 2-isopropylmalate + coenzyme A + H+  (cytoplasm)
   Genes: LEU4 [YNL104C]

8. 2-oxo-4-methyl-3-carboxypentanoate decarboxylation (r_0030)
   (2S)-2-isopropyl-3-oxosuccinate + H+ → 4-methyl-2-oxopentanoate + carbon dioxide  (cytoplasm)

9. 3-isopropylmalate dehydratase (r_0060)
   (2R,3S)-3-isopropylmalate ⇌ 2-isopropylmaleic acid + H2O  (cytoplasm)
   Genes: LEU1 [YGL009C]

10. 2-isopropylmalate hydratase (r_0023)
   2-isopropylmaleic acid + H2O ⇌ 2-isopropylmalate  (cytoplasm)
   Genes: LEU1 [YGL009C]

11. 3-isopropylmalate dehydrogenase (r_0061)
   (2R,3S)-3-isopropylmalate + NAD → (2S)-2-isopropyl-3-oxosuccinate + H+ + NADH  (cytoplasm)
   Genes: LEU2 [YCL018W]

12. 2-oxo-4-methyl-3-carboxypentanoate decarboxylation (r_0029)
   (2S)-2-isopropyl-3-oxosuccinate + H+ → 4-methyl-2-oxopentanoate + carbon dioxide  (cytoplasm)

13. leucine transaminase (r_0699)
   2-oxoglutarate + L-leucine ⇌ 4-methyl-2-oxopentanoate + L-glutamate  (cytoplasm)
   Genes: BAT2 [YJR148W]

14. isoleucine transaminase (r_0663)
   2-oxoglutarate + L-isoleucine ⇌ (S)-3-methyl-2-oxopentanoate + L-glutamate  (cytoplasm)
   Genes: BAT2 [YJR148W]

15. valine transaminase (r_1087)
   2-oxoglutarate + L-valine ⇌ 3-methyl-2-oxobutanoate + L-glutamate  (cytoplasm)
   Genes: BAT2 [YJR148W]

16. 2-isopropylmalate synthase (r_0024)
   3-methyl-2-oxobutanoate + acetyl-CoA + H2O → 2-isopropylmalate + coenzyme A + H+  (cytoplasm)
   Genes: LEU4 [YNL104C] or LEU9 [YOR108W]

17. acetolactate synthase (r_0097)
   H+ + 2 pyruvate → 2-acetyllactic acid + carbon dioxide  (cytoplasm)
   Genes: (ILV6 [YCL009C] and ILV2 [YMR108W]) or ILV2 [YMR108W]

18. acetohydroxy acid isomeroreductase (r_0096)
   2-acetyllactic acid + H+ + NADPH → (R)-2,3-dihydroxy-3-methylbutanoate + NADP(+)  (cytoplasm)
   Genes: ILV5 [YLR355C]

19. dihydroxy-acid dehydratase (2,3-dihydroxy-3-methylbutanoate) (r_0352)
   (R)-2,3-dihydroxy-3-methylbutanoate → 3-methyl-2-oxobutanoate + H2O  (cytoplasm)
   Genes: ILV3 [YJR016C]

20. 3-Hydroxy-2-methylpropanoyl-CoA hydrolase (r_4223)
   H2O + 3-hydroxy-2-methylpropanoyl-CoA → coenzyme A + H+ + 3-hydroxy-2-methylpropanoate  (cytoplasm)
   Genes: EHD3 [YDR036C]
   Note: added after new annotation (PR #142) | rxnDirection curated (PR #227)

21. (S)-Methylmalonate semialdehyde:NAD+ oxidoreductase (r_4298)
   H2O + NAD + (S)-Methylmalonate semialdehyde ⇌ 2 H+ + NADH + Methylmalonate  (cytoplasm)
   Genes: HFD1 [YMR110C]
   Note: added after new annotation (PR #142)

22. (2R,3S)-3-methylmalate:NAD+ oxidoreductase (r_4581)
   NAD + (2R,3S)-3-methylmalate → 2-oxobutanoate + carbon dioxide + NADH  (cytoplasm)
   Note: metabolites observed in metabolomics data (PR #156)

23. (S)-3-hydroxyisobutyryl-CoA hydrolase (r_4762)
   H2O + 3-hydroxyisobutyryl-CoA ⇌ coenzyme A + H+ + 3-hydroxyisobutyrate  (cytoplasm)
   Genes: EHD3 [YDR036C]
   Note: New rxns from databases curation (PR #304)

Genes: ILV6, ILV2, LEU1, LEU4, LEU9, LEU2, ILV5, ILV3, BAT2, BAT1, EHD3, HFD1